Leptolyngbya_sp.O-77 (paromita98/RECONSTRUCTION-OF-GENOME-SCALE-METABOLIC-MODEL): glyoxylate assimilation
Organism: an organism or community that the file does not name
6 reactions and 13 genes.

- H+ + H2CO3 <=> H2O + CO2 in the cytosol. carbonate hydro-lyase (carbon-dioxide-forming) (EC 4.2.1.1), encoded by NZ_AP017367_1_2081807_2080590 and NZ_AP017367_1_3983200_3984381 and NZ_AP017367_1_4224293_4223769 and NZ_AP017367_1_4224978_4224391 and NZ_AP017367_1_4289057_4288458 and NZ_AP017367_1_5157428_5156220 and NZ_AP017367_1_563911_562415.
- NADP + CoA + 3-Oxopropanoate <=> H+ + NADPH + Malonyl-CoA in the cytosol. 3-oxopropanoate:NADP+ oxidoreductase (CoA-malonylating) (EC 1.2.1.18), encoded by NZ_AP017367_1_2937659_2939098 or NZ_AP017367_1_3377048_3378463.
- Acetyl-CoA + carboxybiotin => Malonyl-CoA + BIOT in the cytosol. Acetyl-CoA carbon-dioxide ligase (EC 2.1.3.15), encoded by NZ_AP017367_1_1452837_1451884 and NZ_AP017367_1_3870045_3870905.
- H+ + NADPH + 3-Oxopropanoate => NADP + Hydracrylic acid in the cytosol. 3-hydroxypropionate:NADP+ oxidoreductase (EC 1.1.1.298), encoded by NZ_AP017367_1_924451_925200.
- ATP + H2CO3 + Holo-[carboxylase] => Phosphate + H+ + ADP + Carboxybiotin-carboxyl-carrier protein in the cytosol. biotin-carboxyl-carrier-protein:carbon-dioxide ligase (ADP-forming) (EC 6.3.4.14), encoded by NZ_AP017367_1_1117856_1116519.
- Acetyl-CoA + Carboxybiotin-carboxyl-carrier protein => Malonyl-CoA + Holo-[carboxylase] in the cytosol. Acetyl-CoA:carbon-dioxide ligase (ADP-forming) (EC 2.1.3.15), encoded by NZ_AP017367_1_1452837_1451884 and NZ_AP017367_1_3870045_3870905.